# Starch and sucrose metabolism - Leptolyngbya sp. PCC 7376
KEGG pathway lep00500
Organism: Leptolyngbya sp. PCC 7376 (Prokaryotes > Bacteria > Cyanobacteriota > Picosynechococcus)
Derived from the reference map by orthology, which does not show that the pathway is active here.
Class: Metabolism > Carbohydrate metabolism

Glycogen biosynthesis, glucose-1P => glycogen/starch (module M00854, complete in this genome):
Step 1: D-Glucose 1-phosphate => UDP-glucose. Reaction R00289. No gene is listed for this step.
Step 2: UDP-glucose => Amylose. Reaction R00292. No gene is listed for this step.
Step 3: From the substrate of step 1: D-Glucose 1-phosphate => ADP-glucose. ATP + D-Glucose 1-phosphate <=> Diphosphate + ADP-glucose (R00948, EC 2.7.7.27). Catalysed by glucose-1-phosphate adenylyltransferase: Lepto7376_4505.
Step 4: ADP-glucose => Amylose. ADP-glucose + Amylose <=> ADP + Amylose (R02421, EC 2.4.1.21). Catalysed by starch synthase: Lepto7376_2660, Lepto7376_3625.
Step 5: Amylose <=> Starch (R02110, EC 2.4.1.18). Catalysed by 1,4-alpha-glucan branching enzyme: Lepto7376_3406; 1,4-alpha-glucan branching enzyme: Lepto7376_1968.

Further reactions:
* Starch => D-Glucose 1-phosphate. Starch + Orthophosphate <=> Amylose + D-Glucose 1-phosphate (R02111, EC 2.4.1.1). Catalysed by glycogen phosphorylase: Lepto7376_2641; 4-alpha-glucanotransferase: Lepto7376_4169.
* D-Glucose 1-phosphate => CDP-glucose. CTP + D-Glucose 1-phosphate <=> Diphosphate + CDP-glucose (R00956, EC 2.7.7.33). Catalysed by glucose-1-phosphate cytidylyltransferase: Lepto7376_0536.
* D-Glucose => D-Glucose 6-phosphate. ATP + D-Glucose <=> ADP + D-Glucose 6-phosphate (R00299, EC 2.7.1.2). Catalysed by glucokinase: Lepto7376_3034.
* D-Glucose 6-phosphate <=> D-Fructose 6-phosphate (R00771, EC 5.3.1.9). Catalysed by glucose-6-phosphate isomerase: Lepto7376_4043.
* Cellobiose => D-Glucose. Cellobiose + H2O <=> 2 D-Glucose (R00306, EC 3.2.1.21). Catalysed by beta-glucosidase: Lepto7376_1101.
* Cellodextrin => Cellobiose + D-Glucose. Cellodextrin + (n-2) H2O <=> (n-2) D-Glucose + Cellobiose (R02887, EC 3.2.1.21). Catalysed by beta-glucosidase: Lepto7376_1101.
* Starch <=> Dextrin + Maltose (R02112, EC 3.2.1.133). Catalysed by cyclomaltodextrinase / maltogenic alpha-amylase / neopullulanase: Lepto7376_0838.
* Maltose => D-Glucose + Amylose. Amylose + n D-Glucose <=> n Maltose (R05196, EC 2.4.1.25). Catalysed by 4-alpha-glucanotransferase: Lepto7376_4169.
* Cyclomaltodextrin => Maltodextrin. Cyclomaltodextrin + H2O <=> Maltodextrin (R03122, EC 3.2.1.54). Catalysed by cyclomaltodextrinase / maltogenic alpha-amylase / neopullulanase: Lepto7376_0838.
* Maltodextrin => Maltose. Maltodextrin + H2O <=> Maltose (R11262, EC 3.2.1.133). Catalysed by cyclomaltodextrinase / maltogenic alpha-amylase / neopullulanase: Lepto7376_0838.
* D-Fructose => D-Fructose 6-phosphate. ATP + D-Fructose <=> ADP + D-Fructose 6-phosphate (R00760, EC 2.7.1.4). Catalysed by fructokinase: Lepto7376_2698.
* Sucrose <=> D-Fructose + D-Glucose 1-phosphate. Sucrose + Orthophosphate <=> D-Fructose + D-Glucose 1-phosphate (R00803, EC 2.4.1.7). Catalysed by sucrose phosphorylase: Lepto7376_0375.
* beta-D-Glucoside => D-Glucose. beta-D-Glucoside + H2O <=> D-Glucose + ROH (R03527, EC 3.2.1.21). Catalysed by beta-glucosidase: Lepto7376_1101.

Modules complete in this genome:
* Glycogen biosynthesis, glucose-1P => glycogen/starch (M00854)
